One subsystem of Pseudomonas_aeruginosa_W60856_SEED_model (liaochen1988/Source_code_for_Pseudomonas_Metabolomics_Paper), a genome-scale metabolic model of Pseudomonas aeruginosa: 3 reactions and 7 genes.
The model file names no subsystems; reactions are grouped by the subsystem or pathway that their identifiers have in BiGG, VMH, KEGG or MetaCyc, so a group may be only a fragment of its pathway.

- NAD + 4-Hydroxy-5-phenyltetrahydro-1,3-oxazin-2-one <-> NADH + H+ + 5-Phenyl-1,3-oxazinane-2,4-dione in the cytosol_0. 4-hydroxy-5-phenyltetrahydro-1,3-oxazin-2-one:NAD+ oxidoreductase (EC 1.1.1.1), encoded by fig|287.6620.peg.4794 or fig|287.6620.peg.3578 or fig|287.6620.peg.6112 or fig|287.6620.peg.3577 or fig|287.6620.peg.3890 or fig|287.6620.peg.6361 or fig|287.6620.peg.3763.
- NADH + H+ + Aldophosphamide <-> NAD + Alcophosphamide in the cytosol_0. alcophosphamide:NAD+ oxidoreductase (EC 1.1.1.1), encoded by fig|287.6620.peg.6112 or fig|287.6620.peg.3578 or fig|287.6620.peg.4794 or fig|287.6620.peg.3763 or fig|287.6620.peg.6361 or fig|287.6620.peg.3890 or fig|287.6620.peg.3577.
- NAD + 2-Phenyl-1,3-propanediol monocarbamate <-> NADH + H+ + 3-Carbamoyl-2-phenylpropionaldehyde in the cytosol_0. 2-phenyl-1,3-propanediol monocarbamate:NAD+ oxidoreductase (EC 1.1.1.1), encoded by fig|287.6620.peg.4794 or fig|287.6620.peg.3578 or fig|287.6620.peg.6112 or fig|287.6620.peg.3577 or fig|287.6620.peg.3890 or fig|287.6620.peg.6361 or fig|287.6620.peg.3763.

Subsystem: Drug metabolism - cytochrome P450